One subsystem of AGORA2 Streptococcus pneumoniae GA11426, a genome-scale metabolic model of Streptococcus pneumoniae GA11426, version 2.01: 8 reactions and 1 gene.

reaction | equation | compartment | EC | gene rule | PMID
a-galactosidase (melibiose) | Water + Melibiose => D-Galactose + D-glucose | cytosol | 3.2.1.22 | SPAR23_RS12410 | -
a-galactosidase (stachyose) | Water + Stachyose <=> D-Galactose + Raffinose | cytosol | 3.2.1.22 | SPAR23_RS12410 | -
Raffinose galactohydrolase | Water + Raffinose => D-Galactose + Sucrose | cytosol | 3.2.1.22 | SPAR23_RS12410 | -
sucrose hydrolyzing enzyme | Water + Sucrose => D-Fructose + D-glucose | cytosol | 3.2.1.26 | - | -
Inulin degradation by beta-2->1-fructanase | 29 Water + Chicory inulin => 29 D-Fructose + D-glucose | cytosol | - | - | -
Beta-2-1 fructan degradation, extracellular | 2 Water + Kestose (2 fru, 1 glc inulin-type fructo-oligosaccharide) => 2 D-Fructose + D-glucose | extracellular space | 3.2.1.65 | - | -
Beta-2-1 fructan degradation, extracellular | 4 Water + Kestopentaose (4 fru, 1 glc inulin-type fructo-oligosaccharide) => 4 D-Fructose + D-glucose | extracellular space | 3.2.1.65 | - | -
Beta-2-1 fructan degradation, extracellular | 3 Water + Kestotetraose (3 fru, 1 glc inulin-type fructo-oligosaccharide) => 3 D-Fructose + D-glucose | extracellular space | 3.2.1.65 | - | -

Subsystem: Plant polysaccharide degradation